Metabolism of xenobiotics by cytochrome P450 in Cedecea davisae DSM 4568
Subsystem of 566551.12 (emmamglass/ProbioticsAndWomensHealth), a genome-scale metabolic model of Cedecea davisae DSM 4568. It holds 20 reactions and 18 genes.
The model file names no subsystems; reactions are grouped by the subsystem or pathway that their identifiers have in BiGG, VMH, KEGG or MetaCyc, so a group may be only a fragment of its pathway.
Identifiers like cen:LH86_06790 are KEGG genes, often of other species, which seem to stand in for this genome's matching genes.

reaction | equation | compartment | EC | gene rule | PMID
glutathione-S-transferase | GSH + 2,3-Epoxyaflatoxin B1 ⇌ Aflatoxin B1exo-8,9-epoxide-GSH | cytosol | 2.5.1.18 | cen:LH86_06790 or thk:CCZ27_17720 or cnt:JT31_03125 or hsi:BOX17_13615 or cnt:JT31_20085 or rbd:ALSL_1589 or rei:IE4771_CH02449 or app:CAP2UW1_3233 or palh:B1H58_06770 or sjp:SJA_C1-19860 or mrm:A7982_02346 or cnt:JT31_19380 or non:NOS3756_01140 | -
1,1-Dichloroethylene-Epoxide:Glutathione S-(Chloroepoxyethyl)Transferase [2-(S-Glutathionyl)Acetyl-Chloride-Forming] | 2,2-Dichlorooxirane + GSH ⇌ 2-(S-Glutathionyl)acetyl chloride + Cl- + H+ | cytosol | 2.5.1.18 | cen:LH86_06790 or thk:CCZ27_17720 or cnt:JT31_03125 or hsi:BOX17_13615 or cnt:JT31_20085 or rbd:ALSL_1589 or rei:IE4771_CH02449 or app:CAP2UW1_3233 or palh:B1H58_06770 or sjp:SJA_C1-19860 or mrm:A7982_02346 or cnt:JT31_19380 or non:NOS3756_01140 | -
Trichloroethene:Glutathione S-(1,2-Dichlorovinyl)Transferase | TCE + GSH ⇌ DCVG + H+ + Cl- | cytosol | 2.5.1.18 | cen:LH86_06790 or thk:CCZ27_17720 or cnt:JT31_03125 or hsi:BOX17_13615 or cnt:JT31_20085 or rbd:ALSL_1589 or rei:IE4771_CH02449 or app:CAP2UW1_3233 or palh:B1H58_06770 or sjp:SJA_C1-19860 or mrm:A7982_02346 or cnt:JT31_19380 or non:NOS3756_01140 | -
2-(S-Glutathionyl)Acetyl-Chloride:Glutathione 2-(S-Glutathionyl)Acetyltransferase | GSH + 2-(S-Glutathionyl)acetyl chloride ⇌ 2-(S-Glutathionyl)acetyl glutathione + H+ + Cl- | cytosol | 2.5.1.18 | cen:LH86_06790 or thk:CCZ27_17720 or cnt:JT31_03125 or hsi:BOX17_13615 or cnt:JT31_20085 or rbd:ALSL_1589 or rei:IE4771_CH02449 or app:CAP2UW1_3233 or palh:B1H58_06770 or sjp:SJA_C1-19860 or mrm:A7982_02346 or cnt:JT31_19380 or non:NOS3756_01140 | -
Chloroacetyl-Chloride:Glutathione S-Chloroacetyltransferase | Chloroacetyl chloride + GSH ⇌ S-(2-Chloroacetyl)glutathione + H+ + Cl- | cytosol | 2.5.1.18 | cen:LH86_06790 or thk:CCZ27_17720 or cnt:JT31_03125 or hsi:BOX17_13615 or cnt:JT31_20085 or rbd:ALSL_1589 or rei:IE4771_CH02449 or app:CAP2UW1_3233 or palh:B1H58_06770 or sjp:SJA_C1-19860 or mrm:A7982_02346 or cnt:JT31_19380 or non:NOS3756_01140 | -
1-Nitro-5-Hydroxy-6-Glutathionyl-5,6-Dihydronaphthalene Glutathione-Lyase (Epoxide-Forming) | 1-Nitronaphthalene-5,6-oxide + GSH ⇌ 1-Nitro-5-hydroxy-6-glutathionyl-5,6-dihydronaphthalene | cytosol | 2.5.1.18 | cen:LH86_06790 or thk:CCZ27_17720 or cnt:JT31_03125 or hsi:BOX17_13615 or cnt:JT31_20085 or rbd:ALSL_1589 or rei:IE4771_CH02449 or app:CAP2UW1_3233 or palh:B1H58_06770 or sjp:SJA_C1-19860 or mrm:A7982_02346 or cnt:JT31_19380 or non:NOS3756_01140 | -
1-Nitro-7-Hydroxy-8-Glutathionyl-7,8-Dihydronaphthalene Glutathione-Lyase (Epoxide-Forming) | 1-Nitronaphthalene-7,8-oxide + GSH ⇌ 1-Nitro-7-hydroxy-8-glutathionyl-7,8-dihydronaphthalene | cytosol | 2.5.1.18 | cen:LH86_06790 or thk:CCZ27_17720 or cnt:JT31_03125 or hsi:BOX17_13615 or cnt:JT31_20085 or rbd:ALSL_1589 or rei:IE4771_CH02449 or app:CAP2UW1_3233 or palh:B1H58_06770 or sjp:SJA_C1-19860 or mrm:A7982_02346 or cnt:JT31_19380 or non:NOS3756_01140 | -
2,3-Dihydro-2-S-Glutathionyl-3-Hydroxy Bromobenzene Glutathione-Lyase (Epoxide-Forming) | Bromobenzene-2,3-oxide + GSH ⇌ 2,3-Dihydro-2-S-glutathionyl-3-hydroxy bromobenzene | cytosol | 2.5.1.18 | cen:LH86_06790 or thk:CCZ27_17720 or cnt:JT31_03125 or hsi:BOX17_13615 or cnt:JT31_20085 or rbd:ALSL_1589 or rei:IE4771_CH02449 or app:CAP2UW1_3233 or palh:B1H58_06770 or sjp:SJA_C1-19860 or mrm:A7982_02346 or cnt:JT31_19380 or non:NOS3756_01140 | -
7,8-dihydro-7-hydroxy-8-S-glutathionyl-benzo[a]pyrene hydrolase | Benzo[a]pyrene-cis-7,8-dihydrodiol + GSH ⇌ 7,8-Dihydro-7-hydroxy-8-S-glutathionyl-benzo[a]pyrene + H2O | cytosol | 2.5.1.18 | cen:LH86_06790 or thk:CCZ27_17720 or cnt:JT31_03125 or hsi:BOX17_13615 or cnt:JT31_20085 or rbd:ALSL_1589 or rei:IE4771_CH02449 or app:CAP2UW1_3233 or palh:B1H58_06770 or sjp:SJA_C1-19860 or mrm:A7982_02346 or cnt:JT31_19380 or non:NOS3756_01140 | -
(1S)-Hydroxy-(2S)-Glutathionyl-1,2-Dihydronaphthalene Glutathione-Lyase (Epoxide-Forming) | (1S,2R)-Naphthalene epoxide + GSH ⇌ (1S)-Hydroxy-(2S)-glutathionyl-1,2-dihydronaphthalene | cytosol | 2.5.1.18 | cen:LH86_06790 or thk:CCZ27_17720 or cnt:JT31_03125 or hsi:BOX17_13615 or cnt:JT31_20085 or rbd:ALSL_1589 or rei:IE4771_CH02449 or app:CAP2UW1_3233 or palh:B1H58_06770 or sjp:SJA_C1-19860 or mrm:A7982_02346 or cnt:JT31_19380 or non:NOS3756_01140 | -
S-(2,2-Dichloro-1-Hydroxy)Ethyl-Glutathione 2,2-Dichloroacetaldehyde-Lyase (Glutathione-Forming) | 2,2-Dichloroacetaldehyde + GSH ⇌ S-(2,2-Dichloro-1-hydroxy)ethyl glutathione | cytosol | 2.5.1.18 | cen:LH86_06790 or thk:CCZ27_17720 or cnt:JT31_03125 or hsi:BOX17_13615 or cnt:JT31_20085 or rbd:ALSL_1589 or rei:IE4771_CH02449 or app:CAP2UW1_3233 or palh:B1H58_06770 or sjp:SJA_C1-19860 or mrm:A7982_02346 or cnt:JT31_19380 or non:NOS3756_01140 | -
4,5-Dihydro-4-Hydroxy-5-S-Glutathionyl-Benzo[A]Pyrene Glutathione-Lyase (Epoxide-Forming) | Benzo[a]pyrene-4,5-oxide + GSH ⇌ 4,5-Dihydro-4-hydroxy-5-S-glutathionyl-benzo[a]pyrene | cytosol | 2.5.1.18 | cen:LH86_06790 or thk:CCZ27_17720 or cnt:JT31_03125 or hsi:BOX17_13615 or cnt:JT31_20085 or rbd:ALSL_1589 or rei:IE4771_CH02449 or app:CAP2UW1_3233 or palh:B1H58_06770 or sjp:SJA_C1-19860 or mrm:A7982_02346 or cnt:JT31_19380 or non:NOS3756_01140 | -
2-Bromoacetaldehyde:Glutathione S-(Formylmethyl)Transferase | 2-Bromoacetaldehyde + GSH ⇌ HBr + S-(Formylmethyl)glutathione + H+ | cytosol | 2.5.1.18 | cen:LH86_06790 or thk:CCZ27_17720 or cnt:JT31_03125 or hsi:BOX17_13615 or cnt:JT31_20085 or rbd:ALSL_1589 or rei:IE4771_CH02449 or app:CAP2UW1_3233 or palh:B1H58_06770 or sjp:SJA_C1-19860 or mrm:A7982_02346 or cnt:JT31_19380 or non:NOS3756_01140 | -
1,2-Dibromoethane:Glutathione Ethylenetransferase | 1,2-Dibromoethane + GSH ⇌ Glutathione episulfonium ion + H+ + 2 HBr | cytosol | 2.5.1.18 | cen:LH86_06790 or thk:CCZ27_17720 or cnt:JT31_03125 or hsi:BOX17_13615 or cnt:JT31_20085 or rbd:ALSL_1589 or rei:IE4771_CH02449 or app:CAP2UW1_3233 or palh:B1H58_06770 or sjp:SJA_C1-19860 or mrm:A7982_02346 or cnt:JT31_19380 or non:NOS3756_01140 | -
(1R)-Glutathionyl-(2R)-Hydroxy-1,2-Dihydronaphthalene Glutathione-Lyase (Epoxide-Forming) | GSH + (1S,2R)-Naphthalene epoxide ⇌ (1R)-Glutathionyl-(2R)-hydroxy-1,2-dihydronaphthalene | cytosol | 2.5.1.18 | cen:LH86_06790 or thk:CCZ27_17720 or cnt:JT31_03125 or hsi:BOX17_13615 or cnt:JT31_20085 or rbd:ALSL_1589 or rei:IE4771_CH02449 or app:CAP2UW1_3233 or palh:B1H58_06770 or sjp:SJA_C1-19860 or mrm:A7982_02346 or cnt:JT31_19380 or non:NOS3756_01140 | -
3,4-Dihydro-3-Hydroxy-4-S-Glutathionyl Bromobenzene Glutathione-Lyase (Epoxide-Forming) | Bromobenzene-3,4-oxide + GSH ⇌ 3,4-Dihydro-3-hydroxy-4-S-glutathionyl bromobenzene | cytosol | 2.5.1.18 | cen:LH86_06790 or thk:CCZ27_17720 or cnt:JT31_03125 or hsi:BOX17_13615 or cnt:JT31_20085 or rbd:ALSL_1589 or rei:IE4771_CH02449 or app:CAP2UW1_3233 or palh:B1H58_06770 or sjp:SJA_C1-19860 or mrm:A7982_02346 or cnt:JT31_19380 or non:NOS3756_01140 | -
1-Nitro-5-Glutathionyl-6-Hydroxy-5,6-Dihydronaphthalene Glutathione-Lyase (Epoxide-Forming) | GSH + 1-Nitronaphthalene-5,6-oxide ⇌ 1-Nitro-5-glutathionyl-6-hydroxy-5,6-dihydronaphthalene | cytosol | 2.5.1.18 | cen:LH86_06790 or thk:CCZ27_17720 or cnt:JT31_03125 or hsi:BOX17_13615 or cnt:JT31_20085 or rbd:ALSL_1589 or rei:IE4771_CH02449 or app:CAP2UW1_3233 or palh:B1H58_06770 or sjp:SJA_C1-19860 or mrm:A7982_02346 or cnt:JT31_19380 or non:NOS3756_01140 | -
(1R)-Hydroxy-(2R)-Glutathionyl-1,2-Dihydronaphthalene Glutathione-Lyase (Epoxide-Forming) | (1R,2S)-Naphthalene epoxide + GSH ⇌ (1R)-Hydroxy-(2R)-glutathionyl-1,2-dihydronaphthalene | cytosol | 2.5.1.18 | cen:LH86_06790 or thk:CCZ27_17720 or cnt:JT31_03125 or hsi:BOX17_13615 or cnt:JT31_20085 or rbd:ALSL_1589 or rei:IE4771_CH02449 or app:CAP2UW1_3233 or palh:B1H58_06770 or sjp:SJA_C1-19860 or mrm:A7982_02346 or cnt:JT31_19380 or non:NOS3756_01140 | -
1-Nitro-7-Glutathionyl-8-Hydroxy-7,8-Dihydronaphthalene Glutathione-Lyase (Epoxide-Forming) | GSH + 1-Nitronaphthalene-7,8-oxide ⇌ 1-Nitro-7-glutathionyl-8-hydroxy-7,8-dihydronaphthalene | cytosol | 2.5.1.18 | cen:LH86_06790 or thk:CCZ27_17720 or cnt:JT31_03125 or hsi:BOX17_13615 or cnt:JT31_20085 or rbd:ALSL_1589 or rei:IE4771_CH02449 or app:CAP2UW1_3233 or palh:B1H58_06770 or sjp:SJA_C1-19860 or mrm:A7982_02346 or cnt:JT31_19380 or non:NOS3756_01140 | -
Trichloroethanol:NAD+ oxidoreductase | Chloral hydrate + NADH + H+ ⇌ Trichloroethanol + H2O + NAD | cytosol | 1.1.1.1 | buf:D8682_03365 or ene:ENT_01630 or hya:HY04AAS1_1631 or cnt:JT31_16575 or reh:H16_B1699 | -